39777.9 (emmamglass/Bacterial_Pathogens_GENRE_Database): Amino sugar and nucleotide sugar metabolism
Organism: Veillonella atypica
14 reactions and 14 genes.
The model file names no subsystems; reactions are grouped by the subsystem or pathway that their identifiers have in BiGG, VMH, KEGG or MetaCyc, so a group may be only a fragment of its pathway.
Identifiers like vat:B7L28_00400 are KEGG genes, often of other species, which seem to stand in for this genome's matching genes.

1. chitobiose N-acetylglucosaminohydrolase, EC 3.2.1.52
   H2O + Chitobiose <-> 2 N-Acetyl-beta-D-glucosamine  (cytosol)
   Genes: vat:B7L28_00400 or vat:B7L28_09110 or pchi:PC41400_19405

2. N-Acetylmuramate 6-Phosphate Hydro-Lyase (N-Acetyl-D-Glucosamine 6-Phosphate Forming), EC 4.2.1.126
   2-acetamido-3-O-[(1R)-1-carboxylatoethyl]-2-deoxy-6-O-phosphonato-beta-D-glucopyranose + H2O <-> N-Acetyl-D-glucosamine 6-phosphate + D-Lactate  (cytosol)
   Genes: fro:AALO17_25360

3. rxn07474, EC 2.6.1.87, 2.6.1.92
   UDP-L-Ara4O + L-Glutamate <-> UDP-L-Ara4N + 2-Oxoglutarate  (cytosol)
   Genes: ded:DHBDCA_p2675

4. Udp-4-Deoxy-4-Formamido-L-Arabinose:Undecaprenyl-Phosphate 4-Deoxy-4-Formamido-L-Arabinosyltransferase, EC 2.4.2.-, 2.7.8.30
   UDP-L-Ara4FN + H+ + Undecaprenylphosphate <-> Undecaprenyl phosphate alpha-L-Ara4FN + UDP  (cytosol)
   Genes: gme:Gmet_0885

5. [1,4-(N-Acetyl-beta-D-glucosaminyl)]n glycanohydrolase, EC 3.2.1.14
   H2O <-> N-Acetyl-D-glucosaminide  (cytosol)
   Genes: tmg:US01_C0001G0121

6. [1,4-(N-Acetyl-beta-D-glucosaminyl)]n glycanohydrolase, EC 3.2.1.14
   H2O -> N-Acetyl-beta-D-glucosamine  (cytosol)
   Genes: tmg:US01_C0001G0121

7. Phosphoglucosamine Mutase, EC 5.4.2.10
   D-Glucosamine phosphate <-> D-Glucosamine1-phosphate  (cytosol)
   Genes: vat:B7L28_01640

8. Glucosamine-1-Phosphate N-Acetyltransferase, EC 2.3.1.157
   Acetyl-CoA + D-Glucosamine1-phosphate -> CoA + H+ + N-Acetyl-D-glucosamine1-phosphate  (cytosol)
   Genes: vat:B7L28_02920

9. Udp-N-Acetylglucosamine Diphosphorylase, EC 2.7.7.23
   N-Acetyl-D-glucosamine1-phosphate + UTP <-> PPi + UDP-N-acetylglucosamine  (cytosol)
   Genes: vat:B7L28_02920

10. UDP-N-acetyl-D-glucosamine 2-epimerase, EC 5.1.3.14
   UDP-N-acetylglucosamine <-> UDP-N-acetyl-D-mannosamine  (cytosol)
   Genes: vat:B7L28_07870

11. Phosphoenolpyruvate:Udp-N-Acetyl-D-Glucosamine 1-Carboxyvinyl-Transferase, EC 2.5.1.7
   UDP-N-acetylglucosamine + Phosphoenolpyruvate -> UDP-N-acetylglucosamine enolpyruvate + Phosphate  (cytosol)
   Genes: vat:B7L28_02680 or brv:CFK39_01265

12. UDP-N-acetylmuramate:NADP+ oxidoreductase, EC 1.1.1.158, 1.3.1.98
   UDP-MurNAc + NADP <-> NADPH + H+ + UDP-N-acetylglucosamine enolpyruvate  (cytosol)
   Genes: vat:B7L28_06710

13. UDP-N-acetylmuramate:NADP+ oxidoreductase, EC 1.1.1.158, 1.3.1.98
   UDP-MurNAc + NAD <-> NADH + H+ + UDP-N-acetylglucosamine enolpyruvate  (cytosol)
   Genes: vat:B7L28_06710

14. Udp-N-Acetylglucosamine Hydro-Lyase (Inverting; Udp-2-Acetamido-2,6-Dideoxy-Beta-L-Arabino-Hexos-4-Ulose-Forming), EC 4.2.1.115
   UDP-N-acetylglucosamine -> UDP-2-acetamido-2,6-dideoxy-beta-L-arabino-4-hexulose + H2O  (cytosol)
   Genes: nmg:Nmag_0147

Genes: vat:B7L28_00400, vat:B7L28_09110, pchi:PC41400_19405, fro:AALO17_25360, ded:DHBDCA_p2675, vat:B7L28_07870, vat:B7L28_02680, brv:CFK39_01265, gme:Gmet_0885, tmg:US01_C0001G0121, vat:B7L28_01640, vat:B7L28_02920, nmg:Nmag_0147, vat:B7L28_06710